Bacterial secretion system - Yersinia pestis El Dorado
KEGG pathway ypl03070
Organism: Yersinia pestis El Dorado (Prokaryotes > Bacteria > Enterobacteria > Yersinia)
Derived from the reference map by orthology, which does not show that the pathway is active here.
Class: Environmental Information Processing > Membrane transport

Genes:
CH46_255: type I secretion outer membrane, TolC family protein [K12340]
CH46_301: outer membrane efflux family protein [K12340]
eprI (CH46_4363): type III secretion apparatus needle protein [K03221]
eprI (CH46_653): type III secretion apparatus needle protein [K03221]
CH46_4350: type III secretion YscO family protein [K04056]
CH46_4351: type III secretion system needle length determinant [K04057]
CH46_4345: type III secretion protein, YscX family [K04059]
CH46_4360: type III secretion outer membrane pore, YscC/HrcC family [K03219]
CH46_657: type III secretion outer membrane pore, YscC/HrcC family [K03219]
CH46_4348: type III secretion regulator YopN/LcrE/InvE/MxiC [K04058]
CH46_4367: type III secretion apparatus lipoprotein, YscJ/HrcJ family [K03222]
CH46_650: type III secretion apparatus lipoprotein, YscJ/HrcJ family [K03222]
epaP (CH46_4353): type III secretion apparatus protein, YscR/HrcR family [K03226]
epaP (CH46_642): type III secretion apparatus protein, YscR/HrcR family [K03226]
CH46_4354: type III secretion, HrpO family protein [K03227]
CH46_641: type III secretion, HrpO family protein [K03227]
epaR (CH46_4355): type III secretion apparatus protein SpaR/YscT/HrcT [K03228]
epaR (CH46_640): type III secretion apparatus protein SpaR/YscT/HrcT [K03228]
yscU (CH46_4356): yop s translocation protein U [K03229]
escU (CH46_639): escU [K03229]
CH46_4343: type III secretion, HrcV family protein [K03230]
CH46_647: type III secretion, HrcV family protein [K03230]
CH46_4349: type III secretion apparatus H+-transporting two-sector ATPase [K03224; EC 7.4.2.8]
CH46_646: ATPase, FliI/YscN family protein [K03224; EC 7.4.2.8]
epaO (CH46_4352): type III secretion apparatus protein, YscQ/HrcQ family [K03225]
epaO (CH46_643): type III secretion apparatus protein, YscQ/HrcQ family [K03225]
CH46_4369: type III secretion apparatus protein, HrpE/YscL family [K03223]
gspD (CH46_99): type II secretion system protein D [K02453]
CH46_111: bacterial chaperone lipo family protein [K02465]
CH46_98: type IV pilus biogenesis family protein [K02452]
CH46_102: type II secretion system (T2SS), F family protein [K02455]
gspG (CH46_103): type II secretion system protein G [K02456]
CH46_104: hypothetical protein [K02457]
CH46_105: type II secretion system (T2SS), I family protein [K02458]
gspJ (CH46_106): type II secretion system protein J [K02459]
CH46_107: type II secretion system (T2SS), K family protein [K02460]
gspL (CH46_108): type II secretion system protein L [K02461]
gspE (CH46_100): type II secretion system protein E [K02454; EC 7.4.2.8]
outO (CH46_110): type 4 prepilin-like proteins leader peptide-processing enzyme [K02464; EC 3.4.23.43, 2.1.1.-]
secD (CH46_1913): export membrane protein SecD [K03072]
secF (CH46_1914): export membrane protein secF [K03074]
secE (CH46_1324): preprotein translocase, SecE subunit [K03073]
secG (CH46_1589): preprotein translocase, SecG subunit [K03075]
secY (CH46_688): preprotein translocase, SecY subunit [K03076]
yajC (CH46_1912): preprotein translocase, YajC subunit [K03210]
yidC (CH46_946): membrane protein insertase [K03217]
secA (CH46_353): preprotein translocase, SecA subunit [K03070; EC 7.4.2.8]
CH46_354: secretion monitor family protein [K13301]
ftsY (CH46_1252): signal recognition particle-docking protein FtsY [K03110]
secB (CH46_847): protein-export chaperone SecB [K03071]
ffh (CH46_1803): signal recognition particle protein [K03106; EC 3.6.5.4]
tatA (CH46_1288): twin arginine-targeting translocase, TatA/E family protein [K03116]
tatB (CH46_1289): twin arginine-targeting protein translocase TatB [K03117]
tatC (CH46_1290): twin arginine-targeting protein translocase TatC [K03118]
tatA (CH46_2518): twin arginine-targeting translocase, TatA/E family protein [K03425]
shlB (CH46_1367): hemolysin transporter protein shlB [K11017]
shlB (CH46_3067): hemolysin transporter protein shlB [K11017]
shlA (CH46_1366): hemolysin [K11016]
CH46_3066: hypothetical protein [K11016]
yadA (CH46_4391): adhesin yadA [K12341]
CH46_3740: hypothetical protein [K12342]
CH46_3741: coiled stalk of trimeric autotransporter adhesin family protein [K12342]
CH46_1399: Rhs element Vgr family protein [K11904]
CH46_1408: Rhs element Vgr family protein [K11904]
CH46_154: Rhs element Vgr family protein [K11904]
CH46_2378: Rhs element Vgr family protein [K11904]
CH46_3653: Rhs element Vgr family protein [K11904]
CH46_407: Rhs element Vgr family protein [K11904]
CH46_4175: Rhs element Vgr family protein [K11904]
CH46_1379: type VI secretion system effector, Hcp1 family protein [K11903]
CH46_2168: type VI secretion system effector, Hcp1 family protein [K11903]
CH46_3655: type VI secretion system effector, Hcp1 family protein [K11903]
CH46_412: hypothetical protein [K11903]
CH46_4173: type VI secretion system effector, Hcp1 family protein [K11903]
CH46_1389: type VI secretion lipofamily protein [K11906]
CH46_2169: type VI secretion lipofamily protein [K11906]
CH46_3639: type VI secretion lipofamily protein [K11906]
CH46_401: type VI secretion lipofamily protein [K11906]
CH46_1396: intracellular multiplication and macrophage-killing family protein [K11891]
CH46_2379: intracellular multiplication and macrophage-killing family protein [K11891]
CH46_3645: intracellular multiplication and macrophage-killing family protein [K11891]
CH46_398: intracellular multiplication and macrophage-killing family protein [K11891]
CH46_1391: type IV/VI secretion system, DotU family domain protein [K11892]
CH46_2171: type IV/VI secretion system, DotU family domain protein [K11892]
CH46_2380: type VI secretion system peptidoglycan-associated domain protein [K11892]
CH46_3657: type IV/VI secretion system, DotU family domain protein [K11892]
CH46_399: type IV/VI secretion system, DotU family domain protein [K11892]
CH46_4171: type IV/VI secretion system, DotU family domain protein [K11892]
clpV (CH46_1392): type VI secretion ATPase, ClpV1 family [K11907]
clpV (CH46_2159): type VI secretion ATPase, ClpV1 family [K11907]
clpV (CH46_3654): type VI secretion ATPase, ClpV1 family [K11907]
clpV (CH46_408): type VI secretion ATPase, ClpV1 family [K11907]
clpV (CH46_4174): type VI secretion ATPase, ClpV1 family [K11907]
